A KEGG organism pathway
Organism: Hymenobacter sp. APR13 (Prokaryotes > Bacteria > Bacteroidota > Hymenobacter)
Genes are placed on KEGG's reference pathway by orthology. The organism may not use every step.

[Reactions]
  2,5-Dichloro-carboxymethylenebut-2-en-4-olide => 2,5-Dichloro-4-oxohex-2-enedioate. 2,5-Dichloro-carboxymethylenebut-2-en-4-olide + H2O <=> 2,5-Dichloro-4-oxohex-2-enedioate (R06835, EC 3.1.1.45). Catalysed by carboxymethylenebutenolidase: N008_00555, N008_03610.
  Chloroacetic acid => Glycolate. Chloroacetic acid + H2O <=> Glycolate + Hydrochloric acid (R05287, EC 3.8.1.2). Catalysed by 2-haloacid dehalogenase: N008_00255.
  cis-2-Chloro-4-carboxymethylenebut-2-en-1,4-olide => 2-Chloromaleylacetate. cis-2-Chloro-4-carboxymethylenebut-2-en-1,4-olide + H2O <=> 2-Chloromaleylacetate (R05511, EC 3.1.1.45). Catalysed by carboxymethylenebutenolidase: N008_00555, N008_03610.
  trans-4-Carboxymethylenebut-2-en-4-olide => 2-Maleylacetate. trans-4-Carboxymethylenebut-2-en-4-olide + H2O <=> 2-Maleylacetate (R06838, EC 3.1.1.45). Catalysed by carboxymethylenebutenolidase: N008_00555, N008_03610.
  cis-4-Carboxymethylenebut-2-en-4-olide => 2-Maleylacetate. cis-4-Carboxymethylenebut-2-en-4-olide + H2O <=> 2-Maleylacetate (R03893, EC 3.1.1.45). Catalysed by carboxymethylenebutenolidase: N008_00555, N008_03610.
  Protoanemonin => cis-Acetylacrylate. Protoanemonin + H2O <=> cis-Acetylacrylate (R05510, EC 3.1.1.45). Catalysed by carboxymethylenebutenolidase: N008_00555, N008_03610.
  2,3,5-Trichlorodienelactone => 2,3,5-Trichloromaleylacetate. 2,3,5-Trichlorodienelactone + H2O <=> 2,3,5-Trichloromaleylacetate (R09136, EC 3.1.1.45). Catalysed by carboxymethylenebutenolidase: N008_00555, N008_03610.

The pathway described above: Chlorocyclohexane and chlorobenzene degradation - Hymenobacter sp. APR13
KEGG pathway hym00361
Class: Metabolism > Xenobiotics biodegradation and metabolism
